Nucleotide salvage pathway in Bacillus cereus m1293
Subsystem of AGORA2 Bacillus cereus m1293, a genome-scale metabolic model of Bacillus cereus m1293, version 2.01. It holds 4 reactions and 7 genes.

1. Adenine Phosphoribosyltransferase, EC 2.4.2.7, 2.4.2.8
   Adenine + 5-Phospho-alpha-D-ribose 1-diphosphate -> AMP + Diphosphate  (cytosol)
   Genes: WP_000346214.1 or BCERE0001_RS20365

2. Guanine Phosphoribosyltransferase, EC 2.4.2.22, 2.4.2.7, 2.4.2.8
   Guanine + 5-Phospho-alpha-D-ribose 1-diphosphate -> GMP + Diphosphate  (cytosol)
   Genes: BCERE0001_RS26175 or BCERE0001_RS00285

3. Hypoxanthine Phosphoribosyltransferase (Hypoxanthine), EC 2.4.2.8
   Hypoxanthine + 5-Phospho-alpha-D-ribose 1-diphosphate -> IMP + Diphosphate  (cytosol)
   Genes: BCERE0001_RS00285 or BCERE0001_RS26175

4. uracil phosphoribosyltransferase, EC 2.4.2.9
   5-Phospho-alpha-D-ribose 1-diphosphate + uracil -> Diphosphate + UMP  (cytosol)
   Genes: (WP_000517539.1 or BCERE0001_RS18165 or BCERE0001_RS25335) and BCERE0001_RS18165